One subsystem of Path2Models BMID000000141229, a genome-scale metabolic model of Xylella fastidiosa (strain M12): 5 reactions and 3 genes.
The model assigns no subsystems; reactions are grouped by the KEGG pathway of their KEGG reaction, so a group may be only a fragment of its pathway. Arrows are two-way because the pipeline did not curate directions.

1. L-tyrosine:2-oxoglutarate aminotransferase, EC 2.6.1.1, 2.6.1.5, 2.6.1.57, 2.6.1.9
   2-oxoglutarate + L-tyrosine zwitterion <-> 3-(4-hydroxyphenyl)pyruvate + L-glutamate  (intracellular)
   Genes: Xfasm12_1418 or Xfasm12_0030

2. L-Tyrosine:oxygen oxidoreductase (deaminating), EC 1.4.3.2
   H(+) + H2O + dioxygen + L-tyrosine zwitterion <-> H(+) + NH4(+) + 3-(4-hydroxyphenyl)pyruvate + hydrogen peroxide  (intracellular)
   Genes: Xfasm12_0030 or Xfasm12_1418

3. L-tyrosine:pyruvate aminotransferase, EC 2.6.1.58
   pyruvate + L-tyrosine zwitterion <-> 3-(4-hydroxyphenyl)pyruvate + L-alanine zwitterion  (intracellular)
   Genes: Xfasm12_0030 or Xfasm12_1418

4. 3,4-dihydroxyphenylethyleneglycol:NAD+ oxidoreductase, EC 1.1.1.1
   3,4-dihydroxyphenylethyleneglycol + NAD(+) <-> H(+) + NADH(2-) + 3,4-dihydroxymandelaldehyde  (intracellular)
   Genes: MetaCyc_GH0D_1587_MONOMER

5. 4-Hydroxyphenylethanol:NAD+ oxidoreductase, EC 1.1.1.1, 1.1.1.90
   H(+) + NADH(2-) + (4-hydroxyphenyl)acetaldehyde <-> 2-(4-hydroxyphenyl)ethanol + NAD(+)  (intracellular)
   Genes: MetaCyc_GH0D_1587_MONOMER

Subsystem: Tyrosine metabolism